One subsystem of 382_genome (pavan-kumar-s/community_modelling), a genome-scale metabolic model of an organism or community that the file does not name: 3 reactions and 2 genes.

reaction | equation | compartment | EC | gene rule | PMID
Acetate:CoA ligase (AMP-forming) | ATP + CoA + Acetate => PPi + H+ + AMP + Acetyl-CoA | cytosol | 6.2.1.1 | NODE_1_2889453_2887498 or NODE_1_3657286_3659169 | -
ATP:acetate adenylyltransferase | ATP + Acetate => PPi + Acetyl adenylate | cytosol | 6.2.1.1 | NODE_1_2889453_2887498 or NODE_1_3657286_3659169 | -
acetyl adenylate:CoA acetyltransferase | CoA + Acetyl adenylate => H+ + AMP + Acetyl-CoA | cytosol | 6.2.1.1 | NODE_1_2889453_2887498 or NODE_1_3657286_3659169 | -

Subsystem: lupulone and humulone biosynthesis